One subsystem of AGORA2 Pseudoflavonifractor capillosus strain ATCC 29799, a genome-scale metabolic model of Pseudoflavonifractor capillosus strain ATCC 29799, version 2.01: 3 reactions and 2 genes.
Reactions are grouped by the subsystem they have in other AGORA2 strains.

reaction | equation | compartment | EC | gene rule | PMID
Guanine Phosphoribosyltransferase | Guanine + 5-Phospho-alpha-D-ribose 1-diphosphate -> GMP + Diphosphate | cytoplasm | 2.4.2.22, 2.4.2.7, 2.4.2.8 | 411467.6.peg.2485 | -
Hypoxanthine Phosphoribosyltransferase (Hypoxanthine) | Hypoxanthine + 5-Phospho-alpha-D-ribose 1-diphosphate -> IMP + Diphosphate | cytoplasm | 2.4.2.8 | 411467.6.peg.2485 | -
uracil phosphoribosyltransferase | 5-Phospho-alpha-D-ribose 1-diphosphate + uracil -> Diphosphate + UMP | cytoplasm | 2.4.2.9 | 411467.6.peg.2930 | -

Subsystem: Nucleotide salvage pathway